cis-vaccenate biosynthesis in Ricinus communis
Subsystem of Ricinus_communis_SEED_model (dengxiao01/model_contorl), a genome-scale metabolic model of Ricinus communis. It holds 3 reactions and 6 genes.
The model file names no subsystems; reactions are grouped by the subsystem or pathway that their identifiers have in BiGG, VMH, KEGG or MetaCyc, so a group may be only a fragment of its pathway.

- H2O + Cis-vaccenoyl-ACPs ⇌ H+ + ACP + (11Z)-octadec-11-enoate in the stroma_0. RXN-9555 (EC 3.1.2.14), encoded by 29848.m004677 or 30217.m000262.
- CO2 + ACP + 3-oxo-cis-vaccenoyl-ACPs → Malonyl-acyl-carrierprotein- + O-(S-9Z-hexadecenoylpantetheine-4'-phosphoryl)-L-serine residue in the stroma_0. FabF_d0 (EC 2.3.1.179), encoded by 30068.m002515 or 29693.m002034.
- NAD + Cis-vaccenoyl-ACPs ⇌ NADH + H+ + a ( 2-trans-11-cis)-octadeca-2,11-dienoyl-[acyl-carrier protein] in the stroma_0. 1.3.1.9-RXN, encoded by 29650.m000277 or 27843.m000160.